Beta-alanine metabolism in Pseudomonas stutzeri SLG510A3 8
Subsystem of AGORA2 Pseudomonas stutzeri SLG510A3 8, a genome-scale metabolic model of Pseudomonas stutzeri SLG510A3 8, version 2.01. It holds 5 reactions and 7 genes.
Reactions are grouped by the subsystem they have in other AGORA2 strains.

1. Aminobutyraldehyde Dehydrogenase, EC 1.2.1.-, 1.2.1.19, 1.2.1.3
   4-Aminobutanal + H2O + NAD+ → 4-Aminobutanoate + 2 H+ + NADH  (cytoplasm)
   Genes: Pseudomonas_stutzeri_SLG510A3_8__.RAST.CDS.48 or Pseudomonas_stutzeri_SLG510A3_8__.RAST.CDS.3804 or Pseudomonas_stutzeri_SLG510A3_8__.RAST.CDS.4159 or Pseudomonas_stutzeri_SLG510A3_8__.RAST.CDS.2348
   Rhea 19108; KEGG R02549; MetaNetX MNXR95191

2. 4-Aminobutyraldehyde:nad[c]+ oxidoreductase, EC 1.2.1.3
   4-Aminobutanal + H2O + NADP+ ⇌ 4-Aminobutanoate + 2 H+ + NADPH  (cytoplasm)
   Genes: Pseudomonas_stutzeri_SLG510A3_8__.RAST.CDS.3804 or Pseudomonas_stutzeri_SLG510A3_8__.RAST.CDS.4159 or Pseudomonas_stutzeri_SLG510A3_8__.RAST.CDS.48 or Pseudomonas_stutzeri_SLG510A3_8__.RAST.CDS.2348
   MetaNetX MNXR14923

3. Aspartate 1-Decarboxylase, EC 4.1.1.11, 4.1.1.15
   L-aspartate + H+ → beta-alanine + CO2  (cytoplasm)
   Genes: Pseudomonas_stutzeri_SLG510A3_8__.RAST.CDS.3543
   Rhea 19500; KEGG R00489; MetaNetX MNXR96077

4. B-alanine-pyruvate aminotransferase, EC 2.6.1.18
   beta-alanine + Pyruvate ⇌ L-alanine + 3-oxopropanoate  (cytoplasm)
   Genes: Pseudomonas_stutzeri_SLG510A3_8__.RAST.CDS.47 or Pseudomonas_stutzeri_SLG510A3_8__.RAST.CDS.69
   MetaNetX MNXR738

5. Beta-Aminopropion Aldehyde:NAD+ Oxidoreductase
   beta-Aminopropion aldehyde + H2O + NAD+ → beta-alanine + 2 H+ + NADH  (cytoplasm)
   Genes: Pseudomonas_stutzeri_SLG510A3_8__.RAST.CDS.2348 or Pseudomonas_stutzeri_SLG510A3_8__.RAST.CDS.3804 or Pseudomonas_stutzeri_SLG510A3_8__.RAST.CDS.4159 or Pseudomonas_stutzeri_SLG510A3_8__.RAST.CDS.48
   MetaNetX MNXR95891